One subsystem of Symbiobacterium thermophilum IAM 14863 (ModelSEED/ProjectNotebooks), a genome-scale metabolic model of Symbiobacterium thermophilum IAM 14863: 5 reactions and 6 genes.
The model file names no subsystems; reactions are grouped by the subsystem or pathway that their identifiers have in BiGG, VMH, KEGG or MetaCyc, so a group may be only a fragment of its pathway.

reaction | equation | compartment | EC | gene rule | PMID
rxn05144 | L-Glutamine + D-Ribulose5-phosphate + Glyceraldehyde3-phosphate -> Pyridoxal phosphate + Phosphate + L-Glutamate + 2 H+ + 3 H2O | cytosol | - | GAP | -
O-Phospho-4-hydroxy-L-threonine phospho-lyase (adding water) | 4-(Phosphonooxy)-threonine + H2O -> 4-Hydroxy-L-threonine + Phosphate + H+ | cytosol | 4.2.3.1 | peg_2447 | -
NAD-dependent threonine 4-phosphate dehydrogenase | 4-(Phosphonooxy)-threonine + NAD <-> NADH + H+ + 2-Amino-3-oxo-4-phosphonooxybutyrate | cytosol | 1.1.1.262 | peg_2153 or peg_2208 | -
rxn05116 | H+ + 2-Amino-3-oxo-4-phosphonooxybutyrate -> 3-Amino-2-oxopropyl phosphate + CO2 | cytosol | - | none (spontaneous) | -
D-erythrose 4-phosphate:NAD+ oxidoreductase | D-Erythrose4-phosphate + NAD + H2O <-> NADH + 4-Phosphoerythronate + 2 H+ | cytosol | 1.2.1.72 | peg_2089 or peg_1585 | -

Genes: GAP, peg_2447, peg_2153, peg_2208, peg_2089, peg_1585

Subsystem: Vitamin B6 metabolism